One subsystem of output_orthofinder_from_HS (PaulineGHG/aucomana), a genome-scale metabolic model of an organism or community that the file does not name: 8 reactions and 9 genes.

- 2 D-alanine + ATP → H+ + D-alanyl-D-alanine + phosphate + ADP in the cytosol. D-alanine--D-alanine ligase B, encoded by (EC042_0413) or (EC042_0093).
- UDP-N-acetyl-α-D-muramoyl-L-alanyl-γ-D-glutamyl-meso-2,6-diaminopimelate + ATP + D-alanyl-D-alanine → H+ + UDP-N-acetyl-α-D-muramoyl-L-alanyl-γ-D-glutamyl-meso-2,6-diaminopimeloyl-D-alanyl-D-alanine + phosphate + ADP in the cytosol. UDP-N-acetylmuramoyl-L-alanyl-D-glutamyl-meso-2,6-diaminopimelate ligase, encoded by EC042_0087.
- L-glutamate ⇌ D-glutamate in the cytosol. glutamate racemase, encoded by EC042_4342.
- UDP-N-acetyl-α-D-muramoyl-L-alanine + ATP + D-glutamate → UDP-N-acetyl-α-D-muramoyl-L-alanyl-D-glutamate + phosphate + ADP + H+ in the cytosol. UDP-N-acetylmuramoylalanine--D-glutamate ligase, encoded by EC042_0089.
- UDP-N-acetyl-α-D-muramoyl-L-alanyl-D-glutamate + ATP + meso-diaminopimelate → UDP-N-acetyl-α-D-muramoyl-L-alanyl-γ-D-glutamyl-meso-2,6-diaminopimelate + phosphate + ADP + H+ in the cytosol. UDP-N-acetylmuramoylalanyl-D-glutamate--2, 6-diaminopimelate ligase, encoded by EC042_0086.
- UDP-N-acetyl-α-D-glucosamine + phosphoenolpyruvate → UDP-N-acetyl-α-D-glucosamine-enolpyruvate + phosphate in the cytosol. UDP-N-acetylglucosamine 1-carboxyvinyltransferase, encoded by EC042_3479.
- H+ + NADPH + UDP-N-acetyl-α-D-glucosamine-enolpyruvate → NADP+ + UDP-N-acetyl-α-D-muramate in the cytosol. UDP-N-acetylenolpyruvoylglucosamine reductase, encoded by EC042_4344.
- L-alanine + ATP + UDP-N-acetyl-α-D-muramate → H+ + UDP-N-acetyl-α-D-muramoyl-L-alanine + phosphate + ADP in the cytosol. UDP-N-acetylmuramate--alanine ligase, encoded by EC042_0092.

Genes: EC042_0413, EC042_0093, EC042_4342, EC042_0092, EC042_0089, EC042_0087, EC042_0086, EC042_3479, EC042_4344

Subsystem: UDP-N-acetylmuramoyl-pentapeptide biosynthesis I (meso-diaminopimelate containing)